1196167.3 (emmamglass/PATHGENN): Porphyrin and chlorophyll metabolism
Organism: Listeria monocytogenes serotype 1/2a str. 10-4754
49 reactions and 52 genes.
The model file names no subsystems; reactions are grouped by the subsystem or pathway that their identifiers have in BiGG, VMH, KEGG or MetaCyc, so a group may be only a fragment of its pathway.
Identifiers like lmo:lmo1553 are KEGG genes, often of other species, which seem to stand in for this genome's matching genes.

1. (S)-4-Amino-5-oxopentanoate 4,5-aminomutase, EC 5.4.3.8
   L-Glutamate1-semialdehyde <-> 5-Aminolevulinate  (cytosol)
   Genes: lmo:lmo1553 or lms:LMLG_1556

2. 5-Aminolevulinate hydro-lyase(adding 5-aminolevulinate and, EC 4.2.1.24
   2 5-Aminolevulinate -> Porphobilinogen + 2 H2O + H+  (cytosol)
   Genes: lmn:LM5578_1700

3. (4-[2-carboxyethyl]-3-[carboxymethyl]pyrrol-2-yl)methyltransferase (hydrolysing), EC 2.5.1.61, 4.3.1.8
   H2O + 4 Porphobilinogen -> 4 NH3 + Hydroxymethylbilane  (cytosol)
   Genes: lmo:lmo1556

4. Hydroxymethylbilane hydro-lyase(cyclizing), EC 4.2.1.75
   Hydroxymethylbilane <-> H2O + UroporphyrinogenIII  (cytosol)
   Genes: lmn:LM5578_1701 or lmn:LM5578_1274

5. Uroporphyrinogen Iii Decarboxylase, EC 4.1.1.37
   UroporphyrinogenIII + 4 H+ -> 4 CO2 + CoproporphyrinogenIII  (cytosol)
   Genes: lmo:lmo2212

6. Coproporphyrinogen-Iii:S-Adenosyl-L-Methionine Oxidoreductase(Decarboxylating), EC 1.3.98.3, 1.3.99.22
   CoproporphyrinogenIII + 2 S-Adenosyl-L-methionine <-> 2 5'-Deoxyadenosine + 2 CO2 + 2 L-Methionine + ProtoporphyrinogenIX  (cytosol)
   Genes: csr:Cspa_c34350 or bwh:A9C19_05950

7. Protoporphyrinogen Oxidase (Ppox), EC 1.3.3.4
   2 ProtoporphyrinogenIX + 3 O2 <-> 6 H2O + 2 Protoporphyrin  (cytosol)
   Genes: lmon:LMOSLCC2376_0853

8. FCLT, EC 4.99.1.1
   Protoporphyrin + Fe2+ <-> Heme + 2 H+  (cytosol)
   Genes: lmo:lmo2211 or aaci:ASQ49_08020

9. Heme O Biosynthesis, EC 2.5.1.-
   Heme + Farnesyldiphosphate + H2O <-> hemeO + PPi + H+  (cytosol)
   Genes: lmo:lmo2057

10. Magnesium-protoporphyrin IX chelatase, EC 6.6.1.1
   Mg + H2O + ATP + Protoporphyrin <-> Mg-protoporphyrin IX + ADP + Phosphate + 3 H+  (cytosol)
   Genes: gvi:gvip115 or mka:MK0192

11. Uroporphyrinogen Methyltransferase, EC 2.1.1.107
   2 S-Adenosyl-L-methionine + UroporphyrinogenIII <-> Precorrin 2 + 2 S-Adenosyl-homocysteine + H+  (cytosol)
   Genes: lmn:LM5578_1274

12. S-adenosyl-L-methionine:precorrin-4 C11 methyltransferase, EC 2.1.1.133
   Precorrin 4 + S-Adenosyl-L-methionine <-> Precorrin 5 + S-Adenosyl-homocysteine + H+  (cytosol)
   Genes: lmo:lmo1197

13. Precorrin-4 C11-Methyltransferase, EC 2.1.1.133
   Cobalt-precorrin 4 + S-Adenosyl-L-methionine <-> Cobalt-precorrin 5 + S-Adenosyl-homocysteine  (cytosol)
   Genes: lmo:lmo1197

14. S-Adenosyl-L-Methionine:Cobalt-Precorrin-5B (C1)-Methyltransferase, EC 2.1.1.195
   Cobalt-precorrin 5B + S-Adenosyl-L-methionine <-> Cobalt-precorrin 6 + S-Adenosyl-homocysteine + H+  (cytosol)
   Genes: fpa:FPR_29210 or lmo:lmo1194 or fpr:FP2_02770 or pth:PTH_0951

15. S-Adenosyl-L-methionine:precorrin-3B C17-methyltransferase, EC 2.1.1.131
   Precorrin 3B + S-Adenosyl-L-methionine <-> Precorrin 4 + S-Adenosyl-homocysteine + 2 H+  (cytosol)
   Genes: fnf:BSQ88_01190 or lmn:LM5578_1272

16. precorrin-3B C17-methyltransferase, EC 2.1.1.131
   Cobalt-precorrin 3 + S-Adenosyl-L-methionine <-> Cobalt-precorrin 4 + S-Adenosyl-homocysteine + H+  (cytosol)
   Genes: fnf:BSQ88_01190 or lmn:LM5578_1272

17. Precorrin 5 <=> Precorrin 6X, EC 2.1.1.152
   H2O + S-Adenosyl-L-methionine + Precorrin 5 <-> S-Adenosyl-homocysteine + Acetate + 2 H+ + Precorrin 6A  (cytosol)
   Genes: mbry:B1812_16085

18. S-Adenosyl-L-methionine:precorrin-4 C20-methyltransferase, EC 2.1.1.130
   S-Adenosyl-L-methionine + Precorrin 2 <-> Precorrin 3A + S-Adenosyl-homocysteine + H+  (cytosol)
   Genes: lmn:LM5578_1276

19. S-adenosyl-L-methionine:cobalt-factor-II C20-methyltransferase, EC 2.1.1.151
   S-Adenosyl-L-methionine + Cobalt-precorrin 2 <-> Cobalt-factor III + S-Adenosyl-homocysteine + H+  (cytosol)
   Genes: lmn:LM5578_1276

20. precorrin-6Y:NADP+ oxidoreductase, EC 1.3.1.54
   Precorrin 6B + NADP <-> Precorrin 6A + NADPH + H+  (cytosol)
   Genes: lmo:lmo1200

21. precorrin-6A reductase, EC 1.3.1.54
   NADPH + 2 H+ + Cobalt-precorrin 6 <-> Cobalt-precorrin 6B + NADP  (cytosol)
   Genes: lmo:lmo1200

22. Cobalt-Precorrin5A Hydrolase, EC 3.7.1.12
   H2O + Cobalt-precorrin 5 <-> H+ + Acetaldehyde + Cobalt-precorrin 5B  (cytosol)
   Genes: lmh:LMHCC_1453

23. S-Adenosyl-L-methionine:uroporphyrin-III C-methyltransferase, EC 1.3.1.76
   NAD + Precorrin 2 <-> NADH + 2 H+ + Sirohydrochlorin  (cytosol)
   Genes: lmo:lmo1141

24. Anaerobic Cobalt Chelatase, EC 4.99.1.3
   Sirohydrochlorin + Co2+ <-> Cobalt-precorrin 2 + 2 H+  (cytosol)
   Genes: lgo:JCM16774_2166 or lmn:LM5578_1275 or kal:KALB_1452

25. Sirohydrochlorin Ferrochelatase, EC 4.99.1.4
   Sirohydrochlorin + Fe2+ <-> Siroheme + 2 H+  (cytosol)
   Genes: lmo:lmo1141

26. CobT, EC 2.4.2.21
   Dimethylbenzimidazole + Nicotinate ribonucleotide <-> H+ + Niacin + alpha-Ribazole 5'-phosphate  (cytosol)
   Genes: bpsa:BBU_1201

27. alpha-ribazole 5-phosphate phosphatase, EC 3.1.3.73
   alpha-Ribazole 5'-phosphate + H2O -> alpha-Ribazole + Phosphate  (cytosol)
   Genes: sace:GIY23_07320 or lmt:LMRG_00592 or cig:E7741_09155 or lba:Lebu_0267 or thep:DYI95_010310

28. Cobs, EC 2.7.8.26
   Adenosylcobinamide-GDP + alpha-Ribazole <-> Calomide + H+ + GMP  (cytosol)
   Genes: lms:LMLG_2819

29. Atp:Cob(I)Alamin Co-Beta-Adenosyltransferase, EC 2.5.1.17
   Cbl + ATP <-> Calomide + Triphosphate  (cytosol)
   Genes: lmo:lmo1209 or lmoe:BN418_1385 or tto:Thethe_02117

30. ATP:cobinamide Cobeta-adenosyltransferase, EC 2.5.1.17
   Cobinamide + ATP <-> Triphosphate + Adenosyl cobinamide  (cytosol)
   Genes: lmo:lmo1209 or tto:Thethe_02117

31. ATP:cob(I)yrinic acid-a,c-diamide Cobeta-adenosyltransferase, EC 2.5.1.17
   Cob(I)yrinate diamide + ATP <-> Adenosyl cobyrinate diamide + Triphosphate  (cytosol)
   Genes: lmo:lmo1209 or tto:Thethe_02117

32. adenosylcobyric acid synthase (glutamine-hydrolysing), EC 6.3.5.10
   Adenosyl cobyrinate diamide + 4 H2O + 4 ATP + 4 L-Glutamine <-> Adenosylcobyric acid + 4 ADP + 4 Phosphate + 4 L-Glutamate + 4 H+  (cytosol)
   Genes: lmo:lmo1208

33. Cobyrinate:L-Glutamine Amido-Ligase (Adp-Forming), EC 6.3.5.11
   2 H2O + 2 ATP + 2 L-Glutamine + Cobyrinate <-> 2 ADP + 2 Phosphate + 2 L-Glutamate + 2 H+ + Cob(II)yrinate diamide  (cytosol)
   Genes: lmo:lmo1191

34. rxn06887, EC 6.3.5.9
   2 H2O + 2 ATP + 2 L-Glutamine + Hydrogenobyrinate <-> 2 ADP + 2 Phosphate + 2 L-Glutamate + 2 H+ + Hydrogenobyrinate diamide  (cytosol)
   Genes: lmo:lmo1191

35. Hydrogenobyrinic-Acid-A,C-Diamide:Cobalt Cobalt-Ligase (Adp-Forming), EC 6.6.1.2
   Co2+ + Hydrogenobyrinate diamide + H2O + ATP <-> Cob(II)yrinate diamide + ADP + Phosphate + 5 H+  (cytosol)
   Genes: mmx:MmarC6_0756

36. Adenosylcobinamide-Phosphate Synthase, EC 6.3.1.10
   (R)-1-Aminopropan-2-yl phosphate + Adenosylcobyric acid + ATP <-> Adenosyl cobinamide phosphate + ADP + Phosphate + H+  (cytosol)
   Genes: lmj:LMOG_00533

37. rxn04413, EC 2.7.1.156
   GTP + Adenosyl cobinamide <-> GDP + H+ + Adenosyl cobinamide phosphate  (cytosol)
   Genes: lmo:lmo1147 or adg:Adeg_1704

38. Adenosyl cobinamide phosphate guanyltransferase, EC 2.7.7.62
   GTP + Adenosyl cobinamide phosphate <-> Adenosylcobinamide-GDP + PPi  (cytosol)
   Genes: lmo:lmo1147 or adg:Adeg_1704

39. Adenosyl cobinamide kinase, EC 2.7.1.156
   Adenosyl cobinamide + ATP <-> Adenosyl cobinamide phosphate + ADP + H+  (cytosol)
   Genes: lmo:lmo1147 or adg:Adeg_1704

40. adenosylcobyric acid:(R)-1-aminopropan-2-ol ligase (ADP-forming), EC 6.3.1.10
   1-Aminopropan-2-ol + ATP + Adenosylcobyric acid <-> Adenosyl cobinamide + ADP + Phosphate + H+  (cytosol)
   Genes: lmj:LMOG_00533

41. Ferroxidase, Iron Ii:Oxygen Oxidoreductase, EC 1.16.3.1
   O2 + 4 H+ + 4 Fe2+ <-> 4 fe3 + 2 H2O  (cytosol)
   Genes: smt:Smal_1283

42. RXN-10642, EC 4.1.1.37
   UroporphyrinogenI + 4 H+ -> CoproporphyrinogenI + 4 CO2  (cytosol)
   Genes: lmo:lmo2212

43. precorrin-8X methylmutase, EC 5.4.1.2, 5.4.99.60
   Cobalt-precorrin 8 <-> Cobyrinate + H+  (cytosol)
   Genes: lmo:lmo1193

44. Precorrin 8X 11,12-methylmutase, EC 5.4.1.2, 5.4.99.61
   Precorrin 8 + 3 H+ <-> Hydrogenobyrinate  (cytosol)
   Genes: lmo:lmo1193

45. 3-hydroxyethylbacteriochlorophyllide-a:ferredoxin oxidoreductase
   2-devinyl-2-hydroxyethylchlorophyllide a + 2 H+ + Reducedferredoxin <-> 3-Hydroxyethylbacteriochlorophyllide a + Oxidizedferredoxin  (cytosol)
   Genes: mpur:MARPU_13275

46. 3-vinylbacteriochlorophyllide-a:ferredoxin oxidoreductase
   Chlorophyllide + 2 H+ + Reducedferredoxin <-> 2-deacetyl-2-vinyl bacteriochlorophyllide a + Oxidizedferredoxin  (cytosol)
   Genes: mpur:MARPU_13275

47. threonine-phosphate synthase, EC 2.7.1.-, 2.7.1.177
   ATP + L-Threonine <-> L-Threonine phosphate + ADP + H+  (cytosol)
   Genes: lmn:LM5578_1243

48. L-threonine-O-3-phosphate carboxy-lyase, EC 4.1.1.81
   L-Threonine phosphate + H+ -> CO2 + (R)-1-Aminopropan-2-yl phosphate  (cytosol)
   Genes: lmo:lmo1169

49. Atp-Dependent Ferredoxin:Protochlorophyllide-A 7,8-Oxidoreductase, EC 1.18.-.-, 1.3.7.7
   Protochlorophyllide + H2O + ATP + H+ <-> ADP + Phosphate + Chlorophyllide  (cytosol)
   Genes: paa:Paes_2027